One subsystem of iTT548 (Fxe/biomodels), a genome-scale metabolic model of an organism or community that the file does not name: 45 reactions and 40 genes.

reaction | equation | compartment | EC | gene rule | PMID
(R)-Methylmalonyl-CoA CoA-carbonylmutase | (R)-Methylmalonyl-CoA <-> Succinyl-CoA | cytoplasm | 5.4.99.2 | TTC0676 and (TTC0677 or TTC0882) | -
(2R,3S)-3-methylmalate:NAD+ oxidoreductase | Nicotinamide adenine dinucleotide (NAD) + (2R,3S)-3-Isopropylmalate -> Hydron + Nicotinamide adenine dinucleotide (NADH) + CO2 + alpha-Ketobutyric acid | cytoplasm | 1.1.1.85 | TTC0867 | -
acetolactate synthase large subunit | Hydron + Pyruvate + alpha-Ketobutyric acid -> CO2 + (S)-2-Aceto-2-hydroxybutanoate | cytoplasm | 2.2.1.6 | TTC0852 | -
(R)-2,3-Dihydroxy-3-methylpentanoate:NADP+ oxidoreductase (isomerizing) | Nicotinamide adenine dinucleotide phosphate (NADP) + (R)-2,3-Dihydroxy-3-methylpentanoate <-> Hydron + Reduced nicotinamide adenine dinucleotide phosphate (NADPH) + (S)-2-Aceto-2-hydroxybutanoate | cytoplasm | 1.1.1.86 | TTC0850 | -
ketol-acid reductoisomerase | Hydron + Reduced nicotinamide adenine dinucleotide phosphate (NADPH) + (S)-2-Aceto-2-hydroxybutanoate -> Nicotinamide adenine dinucleotide phosphate (NADP) + (R)-2,3-Dihydroxy-3-methylpentanoate | cytoplasm | 1.1.1.86 | TTC0850 | -
(R)-2,3-Dihydroxy-3-methylpentanoate hydro-lyase | (R)-2,3-Dihydroxy-3-methylpentanoate -> H2O + (S)-3-Methyl-2-oxopentanoate | cytoplasm | 4.2.1.9 | TTC0871 | -
L-Isoleucine:2-oxoglutarate aminotransferase | L-Isoleucine + alpha-Ketoglutaric acid <-> L-Glutamate + (S)-3-Methyl-2-oxopentanoate | cytoplasm | 2.6.1.42 | TTC1870 | -
branched-chain alpha-keto acid dehydrogenase | (S)-3-Methyl-2-oxopentanoate + Thiamine diphosphate (ThPP) -> CO2 + 2-Methyl-1-hydroxybutyl-ThPP | cytoplasm | 1.2.4.4 | TTC1756 and TTC1757 | -
branched-chain alpha-keto acid dehydrogenase | 2-Methyl-1-hydroxybutyl-ThPP + Enzyme N6-(lipoyl)lysine -> Thiamine diphosphate (ThPP) + [Dihydrolipoyllysine-residue (2-methylpropanoyl)transferase] S- (2-methylbutanoyl)dihydrolipoyllysine | cytoplasm | 1.2.4.4 | TTC1756 and TTC1757 | -
(S)-2-methylbutanoyl-CoA:enzyme N6-(dihydrolipoyl)lysine S-(2-methylbutanoyl)transferase | Coenzyme A (CoA) + [Dihydrolipoyllysine-residue (2-methylpropanoyl)transferase] S- (2-methylbutanoyl)dihydrolipoyllysine -> (S)-2-Methylbutanoyl-CoA + Enzyme N6-(dihydrolipoyl)lysine | cytoplasm | 2.3.1.168 | TTC1757 | -
dihydrolipoyl dehydrogenase | Nicotinamide adenine dinucleotide (NAD) + Enzyme N6-(dihydrolipoyl)lysine <-> Hydron + Nicotinamide adenine dinucleotide (NADH) + Enzyme N6-(lipoyl)lysine | cytoplasm | 1.8.1.4 | TTC1700 or TTC1753 | -
branched-chain alpha-keto acid dehydrogenase | 2-Methyl-1-hydroxypropyl-ThPP + Enzyme N6-(lipoyl)lysine -> Thiamine diphosphate (ThPP) + [Dihydrolipoyllysine-residue (2-methylpropanoyl)transferase] S-(2-methylpropanoyl)dihydrolipoyllysine | cytoplasm | 1.2.4.4 | TTC1756 and TTC1757 | -
2-methylpropanoyl-CoA:enzyme N6-(dihydrolipoyl)lysine S-(2-methylpropanoyl)transferase | Coenzyme A (CoA) + [Dihydrolipoyllysine-residue (2-methylpropanoyl)transferase] S-(2-methylpropanoyl)dihydrolipoyllysine -> 2-Methylpropanoyl-CoA + Enzyme N6-(dihydrolipoyl)lysine | cytoplasm | 2.3.1.168 | TTC1757 | -
2-methylpropanoyl-CoA:(acceptor) 2,3-oxidoreductase | Flavin adenine dinucleotide (FAD) + 2-Methylpropanoyl-CoA <-> Reduced Flavin adenine dinucleotide (FADH2) + Methylacrylyl-CoA | cytoplasm | 1.3.8.1 | TTC0238 | -
3-methylbutanoyl-CoA:electron-transfer flavoprotein 2,3-oxidoreductase | Flavin adenine dinucleotide (FAD) + Isovaleryl-CoA <-> Reduced Flavin adenine dinucleotide (FADH2) + 3-Methylcrotonyl-CoA | cytoplasm | 1.3.8.7 | TTC0238 or TTC0536 or TTC779 or TTC1552 or TTC1575 or TT_P0074 | -
3-Methylcrotonoyl-CoA:carbon-dioxide ligase (ADP-forming) | Adenosine 5'-triphosphate (ATP) + Bicarbonate + 3-Methylcrotonyl-CoA -> Adenosine 5'-diphosphate (ADP) + Orthophosphate + 3-Methylglutaconyl-CoA | cytoplasm | 6.4.1.4 | TTC1192 | -
(S)-3-Hydroxy-3-methylglutaryl-CoA hydro-lyase (trans-3-methylglutaconyl-CoA-forming) | H2O + 3-Methylglutaconyl-CoA -> (S)-3-Hydroxy-3-methylglutaryl-CoA | cytoplasm | 4.2.1.18 | TTC0182 | -
(S)-3-hydroxy-3-methylglutaryl-CoA acetoacetate-lyase (acetyl-CoA-forming) | (S)-3-Hydroxy-3-methylglutaryl-CoA -> Acetyl-CoA + Acetoacetate | cytoplasm | 4.1.3.4 | TTC1162 | -
acetyl-CoA:3-methyl-2-oxobutanoate C-acetyltransferase (thioester-hydrolysing, carboxymethyl-forming) | H2O + Acetyl-CoA + 3-Methyl-2-oxobutanoate -> Hydron + Coenzyme A (CoA) + (2S)-2-Isopropylmalate | cytoplasm | 2.3.3.13 | TTC0847 or TTC0849 | -
acetyl-CoA:propanoyl-CoA 2-C-acetyltransferase | Coenzyme A (CoA) + 2-Methylacetoacetyl-CoA -> Acetyl-CoA + Propanoyl-CoA | cytoplasm | 2.3.1.16, 2.3.1.9 | (TTC0535 or TTC0623) or (TTC0191 or TTC0330) | -
Propanoyl-CoA:carbon-dioxide ligase (ADP-forming) | Adenosine 5'-triphosphate (ATP) + Bicarbonate + Propanoyl-CoA -> Adenosine 5'-diphosphate (ADP) + Orthophosphate + Hydron + (S)-Methylmalonyl-CoA | cytoplasm | 6.4.1.3 | TTC0783 and TTC1192 | -
(R)-2,3-Dihydroxy-3-methylbutanoate:NADP+ oxidoreductase (isomerizing) | Nicotinamide adenine dinucleotide phosphate (NADP) + (R)-2,3-Dihydroxy-3-methylbutanoate <-> Hydron + Reduced nicotinamide adenine dinucleotide phosphate (NADPH) + 3-Hydroxy-3-methyl-2-oxobutanoic acid | cytoplasm | 1.1.1.86 | TTC0850 | -
(S)-2-Acetolactate methylmutase | (S)-2-Acetolactate <-> 3-Hydroxy-3-methyl-2-oxobutanoic acid | cytoplasm | 1.1.1.86 | TTC0850 | -
(2R,3S)-3-isopropylmalate:NAD+ oxidoreductase | Nicotinamide adenine dinucleotide (NAD) + (2R,3S)-3-Isopropylmalate <-> Hydron + Nicotinamide adenine dinucleotide (NADH) + (2S)-2-Isopropyl-3-oxosuccinate | cytoplasm | 1.1.1.85 | TTC0867 | -
pyruvate:pyruvate acetaldehydetransferase (decarboxylating) | Hydron + 2 Pyruvate -> CO2 + (S)-2-Acetolactate | cytoplasm | 2.2.1.6 | TTC0851 and TTC0852 | -
3-isopropylmalate dehydrogenase; beta-isopropylmalic enzyme; beta-isopropylmalate dehydrogenase; threo-Ds-3-isopropylmalate dehydrogenase; 3-carboxy-2-hydroxy-4-methylpentanoate:NAD+ oxidoreductase | Hydron + (2S)-2-Isopropyl-3-oxosuccinate -> CO2 + 4-Methyl-2-oxopentanoate | cytoplasm | 1.1.1.85 | TTC0867 | -
L-Leucine:2-oxoglutarate aminotransferase | L-Glutamate + 4-Methyl-2-oxopentanoate <-> L-Leucine + alpha-Ketoglutaric acid | cytoplasm | 2.6.1.42 | TTC1870 | -
L-Valine:2-oxoglutarate aminotransferase | L-Valine + alpha-Ketoglutaric acid <-> L-Glutamate + 3-Methyl-2-oxobutanoate | cytoplasm | 2.6.1.42 | TTC1870 | -
branched-chain alpha-keto acid dehydrogenase | 3-Methyl-2-oxobutanoate + Thiamine diphosphate (ThPP) -> CO2 + 2-Methyl-1-hydroxypropyl-ThPP | cytoplasm | 1.2.4.4 | TTC1756 and TTC1757 | -
branched-chain alpha-keto acid dehydrogenase | 4-Methyl-2-oxopentanoate + Thiamine diphosphate (ThPP) -> CO2 + 3-Methyl-1-hydroxybutyl-ThPP | cytoplasm | 1.2.4.4 | TTC1756 and TTC1757 | -
branched-chain alpha-keto acid dehydrogenase | 3-Methyl-1-hydroxybutyl-ThPP + Enzyme N6-(lipoyl)lysine -> Thiamine diphosphate (ThPP) + [Dihydrolipoyllysine-residue (2-methylpropanoyl)transferase] S- (3-methylbutanoyl)dihydrolipoyllysine | cytoplasm | 1.2.4.4 | TTC1756 and TTC1757 | -
3-methylbutanoyl-CoA:enzyme N6-(dihydrolipoyl)lysine S-(3-methylbutanoyl)transferase | Coenzyme A (CoA) + [Dihydrolipoyllysine-residue (2-methylpropanoyl)transferase] S- (3-methylbutanoyl)dihydrolipoyllysine -> Enzyme N6-(dihydrolipoyl)lysine + Isovaleryl-CoA | cytoplasm | 2.3.1.168 | TTC1757 | -
Methylmalonyl-CoA epimerase | (R)-Methylmalonyl-CoA <-> (S)-Methylmalonyl-CoA | cytoplasm | 5.1.99.1 | TTC0024 | -
(S)-3-Hydroxyisobutyryl-CoA hydrolase | H2O + (S)-3-Hydroxyisobutyryl-CoA <-> Coenzyme A (CoA) + (S)-3-Hydroxyisobutyrate | cytoplasm | 3.1.2.4 | - | -
Propionate-CoA ligase | Adenosine 5'-triphosphate (ATP) + Coenzyme A (CoA) + Propanoate -> Diphosphate + Adenosine 5'-monophosphate (AMP) + Propanoyl-CoA | cytoplasm | 6.2.1.17 | TTC0884 | -
3-Hydroxy-2-methylpropanoate:NAD+ oxidoreductase | Nicotinamide adenine dinucleotide (NAD) + (S)-3-Hydroxyisobutyrate -> Hydron + Nicotinamide adenine dinucleotide (NADH) + (S)-Methylmalonate semialdehyde | cytoplasm | 1.1.1.31, 1.1.1.35 | TTC1749 or TTC0534 | -
(S)-Methylmalonate semialdehyde:NAD+ oxidoreductase | H2O + Nicotinamide adenine dinucleotide (NAD) + (S)-Methylmalonate semialdehyde -> Hydron + Nicotinamide adenine dinucleotide (NADH) + Methylmalonate | cytoplasm | 1.2.1.3 | TTC0513 | -
2-Isopropylmalate hydro-lyase | (2S)-2-Isopropylmalate <-> H2O + 2-Isopropylmaleate | cytoplasm | 4.2.1.33 | (TTC0865 and TTC0866) or (TTC1546 and TTC1547) | -
3-Isopropylmalate hydro-lyase | (2R,3S)-3-Isopropylmalate <-> H2O + 2-Isopropylmaleate | cytoplasm | 4.2.1.33 | (TTC0865 and TTC0866) or (TTC1546 and TTC1547) | -
(S)-3-Hydroxyisobutyryl-CoA hydro-lyase | H2O + Methylacrylyl-CoA -> (S)-3-Hydroxyisobutyryl-CoA | cytoplasm | 4.2.1.17 | TTC1768 | -
(S)-2-methylbutanoyl-CoA:acceptor 2,3-oxidoreductase | Flavin adenine dinucleotide (FAD) + (S)-2-Methylbutanoyl-CoA -> Reduced Flavin adenine dinucleotide (FADH2) + 2-Methylbut-2-enoyl-CoA | cytoplasm | 1.3.8.1 | TTC0238 | -
(2S,3S)-3-Hydroxy-2-methylbutanoyl-CoA hydro-liase | H2O + 2-Methylbut-2-enoyl-CoA -> (S)-3-Hydroxy-2-methylbutyryl-CoA | cytoplasm | 4.2.1.17 | TTC1768 | -
(2S,3S)-3-hydroxy-2-methylbutanoyl-CoA:NAD+ oxidoreductase | Nicotinamide adenine dinucleotide (NAD) + (S)-3-Hydroxy-2-methylbutyryl-CoA -> Hydron + Nicotinamide adenine dinucleotide (NADH) + 2-Methylacetoacetyl-CoA | cytoplasm | 1.1.1.35 | TTC0534 | -
(R)-2,3-Dihydroxy-3-methylbutanoate hydro-lyase | (R)-2,3-Dihydroxy-3-methylbutanoate -> H2O + 3-Methyl-2-oxobutanoate | cytoplasm | 4.2.1.9 | TTC0871 | -
valine-pyruvate aminotransferase | L-Valine + Pyruvate -> L-Alanine + 3-Methyl-2-oxobutanoate | cytoplasm | 2.6.1.66 | TTC1960 | -

Subsystem: Valine, Leucine, and Isoleucine Metabolism